EMBL GEMs Bosea thiooxidans DSM 9653: Glycolysis
Organism: Bosea thiooxidans DSM 9653
3 reactions and 2 genes.
The model file names no subsystems; reactions are grouped by the subsystem or pathway that their identifiers have in BiGG, VMH, KEGG or MetaCyc, so a group may be only a fragment of its pathway.

1. Dehydrogluconokinase (2DHGLCK), EC 2.7.1.13
   ATP + 2 H+ + 2-Dehydro-D-gluconate -> ADP + 6-Phospho-2-dehydro-D-gluconate  (cytosol)
   Genes: WP_055729431.1

2. Phosphogluconate 2 dehydrogenase (PGLCNDH), EC 1.1.1.43
   Nicotinamide adenine dinucleotide phosphate - reduced + 6-Phospho-2-dehydro-D-gluconate <-> 6-Phospho-D-gluconate + 2 H+ + Nicotinamide adenine dinucleotide phosphate  (cytosol)
   Genes: WP_079591541.1

3. GADktpp, EC 1.1.99.3
   Flavin adenine dinucleotide oxidized [cytosol] + D-Gluconate [periplasm] <-> Flavin adenine dinucleotide reduced [cytosol] + 2-Dehydro-D-gluconate [periplasm]